One subsystem of SRR9220471.asm1 (Gibbons-Lab/2021_microbiome_course_data), a genome-scale metabolic model of an organism or community that the file does not name: 7 reactions and 6 genes.
The model file names no subsystems; reactions are grouped by the subsystem or pathway that their identifiers have in BiGG, VMH, KEGG or MetaCyc, so a group may be only a fragment of its pathway.

1. ALAS
   Glycine + H+ + Succinyl-CoA ⇌ 5-Amino-4-oxopentanoate + CO2 + Coenzyme A  (cytosol)

2. CHOLD3
   Choline + Nicotinamide adenine dinucleotide phosphate → Betaine aldehyde + H+ + Nicotinamide adenine dinucleotide phosphate - reduced  (cytosol)
   Genes: k141_19_360 or k141_19_447

3. Glycine-cleavage complex, EC 1.4.4.2
   Glycine + H+ + Lipoylprotein S2X → S Aminomethyldihydrolipoylprotein CH6NS2X + CO2  (cytosol)
   Genes: k141_12_8

4. 2-Oxobutanoate dehydrogenase, cytosolic
   2-Oxobutanoate + Coenzyme A + Nicotinamide adenine dinucleotide → CO2 + Nicotinamide adenine dinucleotide - reduced + Propanoyl-CoA  (cytosol)
   Genes: k141_21_37

5. SERDA
   L-Serine → 2-aminoprop-2-enoate + H2O + H+  (cytosol)
   Genes: k141_21_360

6. APDH
   2-aminoprop-2-enoate + H2O + H+ → Ammonium + Pyruvate  (cytosol)

7. L-serine ammonia-lyase, EC 4.3.1.15, 4.3.1.17, 4.3.1.19
   L-Serine → H+ + Ammonia + Pyruvate  (cytosol)
   Genes: k141_9_4

Genes: k141_19_360, k141_19_447, k141_12_8, k141_21_37, k141_21_360, k141_9_4

Subsystem: Glycine, serine and threonine metabolism